A KEGG organism pathway
Organism: Pseudomonas putida DLL-E4 (Prokaryotes > Bacteria > other Gammaproteobacteria > Pseudomonas)
The steps and any description are KEGG's general ones. This genome's genes are matched to them by orthology.

Reaction sequence 1 (genes listed for only part of it)
1) Pyruvate => (R)-2-Methylmalate. Reaction R07399. No gene is listed for this step.
2) (R)-2-Methylmalate <=> 2-Methylmaleate. (R)-2-Methylmalate <=> 2-Methylmaleate + H2O (R03896, EC 4.2.1.35). Catalysed by 3-isopropylmalate/(R)-2-methylmalate dehydratase large subunit: DW66_1862; 3-isopropylmalate/(R)-2-methylmalate dehydratase small subunit: DW66_1863.
3) 2-Methylmaleate <=> D-erythro-3-Methylmalate. 2-Methylmaleate + H2O <=> D-erythro-3-Methylmalate (R03898, EC 4.2.1.35). Catalysed by 3-isopropylmalate/(R)-2-methylmalate dehydratase large subunit: DW66_1862; 3-isopropylmalate/(R)-2-methylmalate dehydratase small subunit: DW66_1863.
4) D-erythro-3-Methylmalate <=> 2-Oxobutanoate. 2-Oxobutanoate + CO2 + NADH + H+ <=> D-erythro-3-Methylmalate + NAD+ (R00994, EC 1.1.1.85). Catalysed by 3-isopropylmalate dehydrogenase: DW66_1865.

Further reactions
* Pyruvate => Parapyruvate. Parapyruvate <=> 2 Pyruvate (R00008, EC 4.1.3.17). Catalysed by 4-hydroxy-4-methyl-2-oxoglutarate aldolase: DW66_2668.
* Pyruvate => (S)-2-Acetolactate. (S)-2-Acetolactate + CO2 <=> 2 Pyruvate (R00226, EC 2.2.1.6). Catalysed by acetolactate synthase I/II/III large subunit: DW66_2902, DW66_4494, DW66_4647, DW66_4913; acetolactate synthase I/III small subunit: DW66_4912.
* Itaconate <=> Itaconyl-CoA. ATP + Itaconate + CoA <=> ADP + Orthophosphate + Itaconyl-CoA (R02404, EC 6.2.1.5). Catalysed by succinyl-CoA synthetase alpha subunit: DW66_4029; succinyl-CoA synthetase beta subunit: DW66_4030.

This pathway is C5-Branched dibasic acid metabolism - Pseudomonas putida DLL-E4.
KEGG pathway ppud00660
Class: Metabolism > Carbohydrate metabolism
